Terpenoid backbone biosynthesis in an organism or community that the file does not name
Subsystem of AAA278O22_SEED_model (joshamilton/Hamilton_acI_2017), a genome-scale metabolic model of an organism or community that the file does not name. It holds 6 reactions and 5 genes.
The model file names no subsystems; reactions are grouped by the subsystem or pathway that their identifiers have in BiGG, VMH, KEGG or MetaCyc, so a group may be only a fragment of its pathway.

1. ATP: 4-(Cytidine 5'-diphospho)-2-C-methyl-D-erythritol (rxn03908_c0), EC 2.7.1.148
   4--cytidine5-diphospho-2-C-methyl-D-erythritol + ATP <-> 2-phospho-4--cytidine5-diphospho-2-C-methyl-D-erythritol + ADP  (cytosol_0)
   Genes: AAA278O22_CDS_2229

2. 2-Phospho-4-(cytidine 5'-diphospho)-2-C-methyl-D-erythritol (rxn03910_c0), EC 4.6.1.12
   2-phospho-4--cytidine5-diphospho-2-C-methyl-D-erythritol <-> 2-C-methyl-D-erythritol2-4-cyclodiphosphate + CMP  (cytosol_0)
   Genes: AAA278O22_CDS_1699

3. 1-Deoxy-D-xylulose-5-phosphate isomeroreductase (rxn03958_c0), EC 1.1.1.267
   NADP + 2-C-methyl-D-erythritol4-phosphate <-> H+ + 1-deoxy-D-xylulose5-phosphate + NADPH  (cytosol_0)
   Genes: AAA278O22_CDS_1531

4. Dimethylallyl-diphosphate:isopentenyl-diphosphate (rxn01213_c0), EC 2.5.1.1
   Isopentenyldiphosphate + DMAPP -> PPi + Geranyldiphosphate  (cytosol_0)
   Genes: unknown genes and AAA278O22_CDS_2171 and unknown gene

5. Geranyl-diphosphate:isopentenyl-diphosphate geranyltrans-transferase (rxn01466_c0), EC 2.5.1.1
   Isopentenyldiphosphate + Geranyldiphosphate -> PPi + Farnesyldiphosphate  (cytosol_0)
   Genes: AAA278O22_CDS_1946 or unknown genes and AAA278O22_CDS_2171 and unknown gene)

6. trans,trans-Farnesyl-diphosphate:isopentenyl-diphosphate (rxn01486_c0), EC 2.5.1.29
   Isopentenyldiphosphate + Farnesyldiphosphate -> Geranylgeranyl diphosphate + PPi  (cytosol_0)
   Genes: AAA278O22_CDS_1946 or AAA278O22_CDS_2171

Genes: AAA278O22_CDS_1699, AAA278O22_CDS_1946, AAA278O22_CDS_2171, AAA278O22_CDS_2229, AAA278O22_CDS_1531